Naphthalene degradation in Mycobacterium tuberculosis RGTB423
Subsystem of Path2Models BMID000000142622, a genome-scale metabolic model of Mycobacterium tuberculosis RGTB423. It holds 2 reactions and 2 genes.
The model assigns no subsystems; reactions are grouped by the KEGG pathway of their KEGG reaction, so a group may be only a fragment of its pathway. Arrows are two-way because the pipeline did not curate directions.

1. 1-hydroxymethylnaphthalene:NAD+ oxidoreductase (MNXR16994_i), EC 1.1.1.1
   H(+) + NADH(2-) + 1-naphthaldehyde ⇌ (1-naphthyl)methanol + NAD(+)  (intracellular)
   Genes: MRGA423_11625 or MRGA423_19230
   KEGG R06917

2. (2-naphthyl)methanol:NAD+ oxidoreductase (MNXR12173_i), EC 1.1.1.1, 1.1.1.90
   H(+) + NADH(2-) + 2-naphthaldehyde ⇌ (2-naphthyl)methanol + NAD(+)  (intracellular)
   Genes: MRGA423_11625 or MRGA423_19230
   KEGG R06927

Genes: MRGA423_11625, MRGA423_19230